One subsystem of AGORA2 Bacteroides ovatus ATCC 8483, a genome-scale metabolic model of Bacteroides ovatus ATCC 8483, version 2.01: 30 reactions and 19 genes.

1. N-acetylmuramoyl-L-alanine amidase, EC 3.5.1.28
   N-Acetyl-D-muramoyl-L-alanine + Water -> N-Acetyl-D-muramoate + L-alanine  (cytosol)
   Genes: 411476.11.peg.445
   MetaNetX MNXR68350

2. UDP-N-acetylmuramoyl-L-alanine synthetase, EC 6.3.2.8
   L-alanine + ATP + UDP-N-acetylmuramate -> ADP + proton + hydrogenphosphate + UDP-N-acetylmuramoyl-L-alanine  (cytosol)
   Genes: 411476.11.peg.2065
   MetaNetX MNXR55986

3. UDP-N-acetylmuramoyl-L-alanyl-D-glutamate synthetase, EC 6.3.2.9
   ATP + D-Glutamate + UDP-N-acetylmuramoyl-L-alanine -> ADP + proton + hydrogenphosphate + UDP-N-acetylmuramoyl-L-alanyl-D-glutamate  (cytosol)
   Genes: 411476.11.peg.2062
   MetaNetX MNXR5205

4. UDP-N-acetylmuramoyl-L-alanyl-D-glutamyl-meso-2,6-diaminopimelate synthetase, EC 6.3.2.13
   meso-2,6-Diaminoheptanedioate + ATP + UDP-N-acetylmuramoyl-L-alanyl-D-glutamate -> ADP + proton + hydrogenphosphate + UDP-N-acetylmuramoyl-L-alanyl-D-gamma-glutamyl-meso-2,6-diaminopimelate  (cytosol)
   Genes: 411476.11.peg.2059
   MetaNetX MNXR5186

5. UDP-N-acetylmuramoyl-L-alanyl-D-glutamyl-meso-2,6-diaminopimeloyl-D-alanyl-D-alanine synthetase, EC 6.3.2.15
   D-Alanyl-D-alanine + ATP + UDP-N-acetylmuramoyl-L-alanyl-D-gamma-glutamyl-meso-2,6-diaminopimelate -> ADP + proton + hydrogenphosphate + UDP-N-acetylmuramoyl-L-alanyl-D-glutamyl-meso-2,6-diaminopimeloyl-D-alanyl-D-alanine  (cytosol)
   Genes: 411476.11.peg.2936 or 411476.11.peg.4153
   MetaNetX MNXR5251

6. phospho-N-acetylmuramoyl-pentapeptide-transferase (meso-2,6-diaminopimelate), EC 2.7.8.13
   Undecaprenyl phosphate + UDP-N-acetylmuramoyl-L-alanyl-D-glutamyl-meso-2,6-diaminopimeloyl-D-alanyl-D-alanine -> Undecaprenyl-diphospho-N-acetylmuramoyl-L-alanyl-D-glutamyl-meso-2,6-diaminopimeloyl-D-alanyl-D-alanine + UMP  (cytosol)
   Genes: 411476.11.peg.2060
   MetaNetX MNXR4101

7. UDP-N-acetylglucosamine-N-acetylmuramyl-(pentapeptide)pyrophosphoryl-undecaprenol N-acetylglucosamine transferase, EC 2.4.1.227
   UDP-N-acetyl-alpha-D-glucosamine(2-) + Undecaprenyl-diphospho-N-acetylmuramoyl-L-alanyl-D-glutamyl-meso-2,6-diaminopimeloyl-D-alanyl-D-alanine -> proton + Undecaprenyl-diphospho-N-acetylmuramoyl-(N-acetylglucosamine)-L-ala-D-glu-meso-2,6-diaminopimeloyl-D-ala-D-ala + UDP  (cytosol)
   Genes: 411476.11.peg.2064
   MetaNetX MNXR55985

8. glutamine synthetase (uaagmda), EC 6.3.1.2
   ATP + Ammonium + Undecaprenyl-diphospho-N-acetylmuramoyl-(N-acetylglucosamine)-L-ala-D-glu-meso-2,6-diaminopimeloyl-D-ala-D-ala -> ADP + proton + hydrogenphosphate + Undecaprenyl-diphospho-N-acetylmuramoyl-(N-acetylglucosamine)-L-alanyl-D-glutaminyl-meso-2,6-diaminopimeloyl-D-alanyl-D-alanine  (cytosol)
   Genes: 411476.11.peg.252
   MetaNetX MNXR83021

9. Peptidoglycan subunit synthesis
   Peptidoglycan polymer (n-1 subunits) + proton + Undecaprenyl-diphospho-N-acetylmuramoyl-(N-acetylglucosamine)-L-ala-D-glu-meso-2,6-diaminopimeloyl-D-ala-D-ala -> Peptidoglycan polymer (n subunits) + Carbon dioxide + Undecaprenyl diphosphate  (cytosol)
   Genes: 411476.11.peg.1156 or 411476.11.peg.549
   MetaNetX MNXR67415

10. undecaprenyl-diphosphatase, EC 3.6.1.27
   Water + Undecaprenyl diphosphate -> proton + hydrogenphosphate + Undecaprenyl phosphate  (cytosol)
   Genes: 411476.11.peg.2458
   MetaNetX MNXR55989

11. UDP-N-acetylglucosamine:undecaprenylphosphate N-acetylglucosamine -1-phosphate transferase, EC 2.7.8.33
   UDP-N-acetyl-alpha-D-glucosamine(2-) + Undecaprenyl phosphate -> UMP + Undecaprenyl diphospho N-acetyl-glucosamine  (cytosol)
   Genes: 411476.11.peg.3185 or 411476.11.peg.9
   MetaNetX MNXR81467

12. phospho-N-acetylmuramoyl-pentapeptide-transferase (gamma-glutamate), EC 2.7.8.13
   UDP-N-acetylmuramoyl-L-alanyl-gamma-D-glutamyl-L-lysyl-D-alanyl-D-alanine + Undecaprenyl phosphate -> Undecaprenyl-diphospho-N-acetylmuramoyl-L-alanyl-gamma-D-glutamyl-L-lysyl-D-alanyl-D-alanine + UMP  (cytosol)
   Genes: 411476.11.peg.2060
   MetaNetX MNXR55822

13. UDP-N-acetylglucosamine-N-acetylmuramyl-(pentapeptide)pyrophosphoryl-undecaprenol N-acetylglucosamine transferase, EC 2.4.1.227
   Undecaprenyl-diphospho-N-acetylmuramoyl-L-alanyl-gamma-D-glutamyl-L-lysyl-D-alanyl-D-alanine + UDP-N-acetyl-alpha-D-glucosamine(2-) -> proton + Undecaprenyl-diphospho-N-acetylmuramoyl-(N-acetylglucosamine)-L-alanyl-gamma-D-glutamyl-L-lysyl-D-alanyl-D-alanine + UDP  (cytosol)
   Genes: 411476.11.peg.2064
   MetaNetX MNXR55984

14. glutamine synthetase (uaaGgla), EC 6.3.1.2
   ATP + Ammonium + Undecaprenyl-diphospho-N-acetylmuramoyl-(N-acetylglucosamine)-L-alanyl-gamma-D-glutamyl-L-lysyl-D-alanyl-D-alanine -> ADP + proton + hydrogenphosphate + Undecaprenyl-diphospho-N-acetylmuramoyl-(N-acetylglucosamine)-L-alanyl-D-isoglutaminyl-L-lysyl-D-alanyl-D-alanine  (cytosol)
   Genes: 411476.11.peg.252
   MetaNetX MNXR83020

15. glucosamine-1-phosphate N-acetyltransferase, EC 2.3.1.157
   Acetyl-CoA + D-Glucosamine 1-phosphate -> N-Acetyl-D-glucosamine 1-phosphate + Coenzyme A + proton  (cytosol)
   Genes: 411476.11.3228_5_4.peg
   MetaNetX MNXR2417

16. glutamine synthetase (uaaAgld), EC 6.3.1.2
   ATP + Ammonium + Undecaprenyl-diphospho-N-acetylmuramoyl-(N-acetylglucosamine)-L-alanyl-D-glutamyl-L-lysyl-D-alanyl-D-alanine -> ADP + proton + hydrogenphosphate + Undecaprenyl-diphospho-N-acetylmuramoyl-(N-acetylglucosamine)-L-alanyl-D-glutaminyl-L-lysyl-D-alanyl-D-alanine  (cytosol)
   Genes: 411476.11.peg.252
   MetaNetX MNXR83019

17. phosphoglucosamine mutase, EC 5.4.2.10
   D-Glucosamine 1-phosphate <-> D-Glucosamine 6-phosphate  (cytosol)
   Genes: 411476.11.1459_3.peg
   MetaNetX MNXR4183

18. DTDP-4-Dehydrorhamnose 3, 5-Epimerase, EC 5.1.3.13
   dTDP-4-dehydro-6-deoxy-alpha-D-glucose(2-) -> dTDP-4-dehydro-6-deoxy-L-mannose(2-)  (cytosol)
   Genes: 411476.11.peg.287
   MetaNetX MNXR74752

19. myristoyl-lipoteichoic acid synthesis (n=24), linked, N-acetylglucosamine substituted, EC 2.7.8.-
   Myristoyllipoteichoic acid (n=24), linked, unsubstituted + 24 UDP-N-acetyl-alpha-D-glucosamine(2-) <-> 24 proton + Myristoyllipoteichoic acid (n=24), linked, N-acetyl-D-glucosamine + 24 UDP  (cytosol)
   Genes: 411476.11.peg.3185 or 411476.11.peg.9
   MetaNetX MNXR67455

20. palmitoyl-lipoteichoic acid synthesis (n=24), linked, N-acetylglucosamine substituted, EC 2.7.8.-
   Palmitoyllipoteichoic acid (n=24), linked, unsubstituted + 24 UDP-N-acetyl-alpha-D-glucosamine(2-) <-> 24 proton + Palmitoyllipoteichoic acid (n=24), linked, N-acetyl-D-glucosamine + 24 UDP  (cytosol)
   Genes: 411476.11.peg.3185 or 411476.11.peg.9
   MetaNetX MNXR67454

21. stearoyl-lipoteichoic acid synthesis (n=24), linked, N-acetylglucosamine substituted, EC 2.7.8.-
   Stearoyllipoteichoic acid (n=24), linked, unsubstituted + 24 UDP-N-acetyl-alpha-D-glucosamine(2-) <-> 24 proton + Stearoyllipoteichoic acid (n=24), linked, N-acetyl-D-glucosamine + 24 UDP  (cytosol)
   Genes: 411476.11.peg.3185 or 411476.11.peg.9
   MetaNetX MNXR67456

22. anteisopentadecanoyl-lipoteichoic acid synthesis (n=24), linked, N-acetylglucosamine substituted, EC 2.7.8.-
   Anteisopentadecanoyllipoteichoic acid (n=24), linked, unsubstituted + 24 UDP-N-acetyl-alpha-D-glucosamine(2-) <-> Anteisopentadecanoyllipoteichoic acid (n=24), linked, N-acetyl-D-glucosamine + 24 proton + 24 UDP  (cytosol)
   Genes: 411476.11.peg.3185 or 411476.11.peg.9
   MetaNetX MNXR67461

23. anteisoheptadecanoyl-lipoteichoic acid synthesis (n=24), linked, N-acetylglucosamine substituted, EC 2.7.8.-
   Anteisoheptadecanoyllipoteichoic acid (n=24), linked, unsubstituted + 24 UDP-N-acetyl-alpha-D-glucosamine(2-) <-> Anteisoheptadecanoyllipoteichoic acid (n=24), linked, N-acetyl-D-glucosamine + 24 proton + 24 UDP  (cytosol)
   Genes: 411476.11.peg.3185 or 411476.11.peg.9
   MetaNetX MNXR67458

24. isotetradecanoyl-lipoteichoic acid synthesis (n=24), linked, N-acetylglucosamine substituted, EC 2.7.8.-
   Isotetradecanoyllipoteichoic acid (n=24), linked, unsubstituted + 24 UDP-N-acetyl-alpha-D-glucosamine(2-) <-> 24 proton + Isotetradecanoyllipoteichoic acid (n=24), linked, N-acetyl-D-glucosamine + 24 UDP  (cytosol)
   Genes: 411476.11.peg.3185 or 411476.11.peg.9
   MetaNetX MNXR67459

25. isopentadecanoyl-lipoteichoic acid synthesis (n=24), linked, N-acetylglucosamine substituted, EC 2.7.8.-
   Isopentadecanoyllipoteichoic acid (n=24), linked, unsubstituted + 24 UDP-N-acetyl-alpha-D-glucosamine(2-) <-> 24 proton + Isopentadecanoyllipoteichoic acid (n=24), linked, N-acetyl-D-glucosamine + 24 UDP  (cytosol)
   Genes: 411476.11.peg.3185 or 411476.11.peg.9
   MetaNetX MNXR67460

26. isohexadecanoyl-lipoteichoic acid synthesis (n=24), linked, N-acetylglucosamine substituted, EC 2.7.8.-
   Isohexadecanoyllipoteichoic acid (n=24), linked, unsubstituted + 24 UDP-N-acetyl-alpha-D-glucosamine(2-) <-> 24 proton + Isohexadecanoyllipoteichoic acid (n=24), linked, N-acetyl-D-glucosamine + 24 UDP  (cytosol)
   Genes: 411476.11.peg.3185 or 411476.11.peg.9
   MetaNetX MNXR67462

27. isoheptadecanoyl-lipoteichoic acid synthesis (n=24), linked, N-acetylglucosamine substituted, EC 2.7.8.-
   Isoheptadecanoyllipoteichoic acid (n=24), linked, unsubstituted + 24 UDP-N-acetyl-alpha-D-glucosamine(2-) <-> 24 proton + Isoheptadecanoyllipoteichoic acid (n=24), linked, N-acetyl-D-glucosamine + 24 UDP  (cytosol)
   Genes: 411476.11.peg.3185 or 411476.11.peg.9
   MetaNetX MNXR67457

28. UDP-N-acetylenolpyruvoylglucosamine reductase, EC 1.1.1.158
   proton + Nicotinamide adenine dinucleotide phosphate - reduced + UDP-N-acetyl-3-O-(1-carboxyvinyl)-D-glucosamine -> Nicotinamide adenine dinucleotide phosphate + UDP-N-acetylmuramate  (cytosol)
   Genes: 411476.11.peg.1234
   MetaNetX MNXR55988

29. Undecaprenyl diphosphate synthase, EC 2.5.1.31
   Farnesyl diphosphate + 8 Isopentenyl diphosphate -> 8 Diphosphate + Undecaprenyl diphosphate  (cytosol)
   MetaNetX MNXR55990

30. URFGTT, EC 2.1.1.-
   2-Octaprenyl-6-methoxy-1,4-benzoquinone + S-Adenosyl-L-methionine -> 2-Octaprenyl-3-methyl-6-methoxy-1,4-benzoquinone + S-Adenosyl-L-homocysteine + proton  (cytosol)
   Genes: 411476.11.4304_13.peg
   MetaNetX MNXR56039

Genes: 411476.11.peg.3185, 411476.11.peg.9, 411476.11.peg.445, 411476.11.3228_5_4.peg, 411476.11.peg.252, 411476.11.peg.2060, 411476.11.peg.1156, 411476.11.peg.549, 411476.11.1459_3.peg, 411476.11.peg.287, 411476.11.peg.2059, 411476.11.peg.2064, 411476.11.peg.2062, 411476.11.peg.2065, 411476.11.peg.1234, 411476.11.peg.2458, 411476.11.peg.2936, 411476.11.peg.4153, 411476.11.4304_13.peg

Subsystem: Cell wall biosynthesis